PlantCoreMetabolism v1.3.0 (Toepfer-Lab/cobramod): β-alaninebiosynthesisII
Organism: an organism or community that the file does not name
4 reactions.

reaction | equation | compartment | EC | gene rule | PMID
PROPCOASYN-RXN:NIL | NAD + PROPIONYL-COA → H+ + NADH + ACRYLYL-COA | peroxisome | 1.3.99.3 | - | -
RXN-6383:NIL | 3-HYDROXY-PROPIONYL-COA ⇌ H2O + 4 H+ + ACRYLYL-COA | peroxisome | 4.2.1.17 | - | -
RXN-6384:NIL | 3-HYDROXY-PROPIONYL-COA + H2O → 5 H+ + 3-HYDROXY-PROPIONATE + CO-A | peroxisome | 3.1.2.4 | - | -
3-HYDROXYPROPIONATE-DEHYDROGENASE-RXN:NIL | 3-HYDROXY-PROPIONATE + NAD → H+ + MALONATE-S-ALD + NADH | mitochondrion | 1.1.1.59 | - | -